Fatty acid biosynthesis in Fructilactobacillus fructivorans
Subsystem of Lactobacillus fructivorans KCTC 3543 (Tjmoutinho/Lactobacillus), a genome-scale metabolic model of Fructilactobacillus fructivorans. It holds 18 reactions and 6 genes.
The model file names no subsystems; reactions are grouped by the subsystem or pathway that their identifiers have in BiGG, VMH, KEGG or MetaCyc, so a group may be only a fragment of its pathway.

1. Dodecanoyl-[acyl-carrier protein]:malonyl-CoA C-acyltransferase(decarboxylating, oxoacyl- and enoyl-reducing) (rxn05324_c), EC 1.3.1.9, 2.3.1.86
   NADH + 2 H+ + (2E)-Dodecenoyl-[acp] => NAD + Dodecanoyl-ACP  (cytosol)
   Genes: 941770_._3_._peg_._975

2. dodecanoyl-[acyl-carrier-protein]:malonyl-[acyl-carrier-protein] C-acyltransferase (decarboxylating) (rxn05345_c), EC 2.3.1.179, 2.3.1.180, 2.3.1.41
   Dodecanoyl-ACP + Malonyl-acyl-carrierprotein- => CO2 + 3-oxotetradecanoyl-acp + ACP  (cytosol)
   Genes: (941770_._3_._peg_._964 or 941770_._3_._peg_._977) and (941770_._3_._peg_._968 or 941770_._3_._peg_._979)

3. [Acyl-carrier-protein] acetyltransferase (rxn05458_c)
   CoA + H+ + hexadecanoyl-acp <=> Palmitoyl-CoA + ACP  (cytosol)
   Genes: 941770_._3_._peg_._966

4. Malonyl-CoA:[acyl-carrier-protein] S-malonyltransferase (rxn05465_c), EC 2.3.1.39, 2.3.1.85, 2.3.1.86
   H+ + Malonyl-CoA + ACP <=> CoA + Malonyl-acyl-carrierprotein-  (cytosol)
   Genes: 941770_._3_._peg_._966

5. butyryl-[acyl-carrier protein]:malonyl-[acyl-carrier-protein] C-acyltransferase (decarboxylating) (rxn05346_c), EC 2.3.1.179, 2.3.1.180, 2.3.1.41
   Butyryl-ACP + Malonyl-acyl-carrierprotein- => CO2 + 3-Oxohexanoyl-[acp] + ACP  (cytosol)
   Genes: (941770_._3_._peg_._964 or 941770_._3_._peg_._977) and (941770_._3_._peg_._968 or 941770_._3_._peg_._979)

6. acetyl-CoA:[acyl-carrier-protein] S-acetyltransferase (rxn05349_c), EC 2.3.1.179, 2.3.1.180, 2.3.1.38
   Acetyl-CoA + ACP <=> CoA + Acetyl-ACP  (cytosol)
   Genes: (941770_._3_._peg_._964 or 941770_._3_._peg_._977) and (941770_._3_._peg_._968 or 941770_._3_._peg_._979)

7. Acyl-[acyl-carrier-protein]:malonyl-[acyl-carrier-protein] C-acyltransferase (decarboxylating) (rxn05347_c), EC 2.3.1.179, 2.3.1.180, 2.3.1.41
   Malonyl-acyl-carrierprotein- + Acetyl-ACP => CO2 + Acetoacetyl-ACP + ACP  (cytosol)
   Genes: (941770_._3_._peg_._964 or 941770_._3_._peg_._977) and (941770_._3_._peg_._968 or 941770_._3_._peg_._979)

8. hexanoyl-[acyl-carrier protein]:malonyl-[acyl-carrier-protein] C-acyltransferase (decarboxylating) (rxn05350_c), EC 2.3.1.179, 2.3.1.180, 2.3.1.41
   H+ + Hexanoyl-ACP + Malonyl-acyl-carrierprotein- => CO2 + 3-oxooctanoyl-acp + ACP  (cytosol)
   Genes: (941770_._3_._peg_._964 or 941770_._3_._peg_._977) and (941770_._3_._peg_._968 or 941770_._3_._peg_._979)

9. Decanoyl-[acyl-carrier protein]:malonyl-[acyl-carrier-protein] C-acyltransferase (decarboxylating) (rxn05348_c), EC 2.3.1.179, 2.3.1.180, 2.3.1.41
   Decanoyl-ACP + Malonyl-acyl-carrierprotein- => CO2 + 3-oxododecanoyl-acp + ACP  (cytosol)
   Genes: (941770_._3_._peg_._964 or 941770_._3_._peg_._977) and (941770_._3_._peg_._968 or 941770_._3_._peg_._979)

10. Tetradecanoyl-[acyl-carrier protein]:malonyl-[acyl-carrier-protein] C-acyltransferase (decarboxylating) (rxn05344_c), EC 2.3.1.179, 2.3.1.180, 2.3.1.41
   Myristoyl-ACP + Malonyl-acyl-carrierprotein- => CO2 + 3-oxohexadecanoyl-acp + ACP  (cytosol)
   Genes: (941770_._3_._peg_._964 or 941770_._3_._peg_._977) and (941770_._3_._peg_._968 or 941770_._3_._peg_._979)

11. Octanoyl-[acyl-carrier protein]:malonyl-[acyl-carrier-protein] C-acyltransferase (decarboxylating) (rxn05343_c), EC 2.3.1.179, 2.3.1.180, 2.3.1.41
   Octanoyl-ACP + Malonyl-acyl-carrierprotein- => CO2 + 3-oxodecanoyl-acp + ACP  (cytosol)
   Genes: (941770_._3_._peg_._964 or 941770_._3_._peg_._977) and (941770_._3_._peg_._968 or 941770_._3_._peg_._979)

12. Decanoyl-[acyl-carrier protein]:malonyl-CoA C-acyltransferase(decarboxylating, oxoacyl- and enoyl-reducing) (rxn05327_c), EC 1.3.1.9, 2.3.1.86
   NADH + 2 H+ + (2E)-Decenoyl-[acp] => NAD + Decanoyl-ACP  (cytosol)
   Genes: 941770_._3_._peg_._975

13. Butyryl-[acyl-carrier protein]:malonyl-CoA C-acyltransferase(decarboxylating, oxoacyl- and enoyl-reducing) (rxn05322_c), EC 1.3.1.9, 2.3.1.86
   NADH + 2 H+ + But-2-enoyl-[acyl-carrier protein] => NAD + Butyryl-ACP  (cytosol)
   Genes: 941770_._3_._peg_._975

14. rxn07579 (rxn07579_c), EC 1.3.1.-, 1.3.1.9
   NADH + H+ + (2E)-Octadecenoyl-[acp] <=> NAD + Stearoyl-[acyl-carrier protein]  (cytosol)
   Genes: 941770_._3_._peg_._975

15. Octanoyl-[acyl-carrier protein]:malonyl-CoA C-acyltransferase(decarboxylating, oxoacyl- and enoyl-reducing) (rxn05325_c), EC 1.3.1.9, 2.3.1.86
   NADH + H+ + (2E)-Octenoyl-[acp] => NAD + Octanoyl-ACP  (cytosol)
   Genes: 941770_._3_._peg_._975

16. Hexadecanoyl-[acyl-carrier protein]:malonyl-CoA C-acyltransferase(decarboxylating, oxoacyl- and enoyl-reducing) (rxn05328_c), EC 1.3.1.9, 2.3.1.86
   NADH + H+ + (2E)-Hexadecenoyl-[acp] => NAD + hexadecanoyl-acp  (cytosol)
   Genes: 941770_._3_._peg_._975

17. Tetradecanoyl-[acyl-carrier protein]:malonyl-CoA C-acyltransferase(decarboxylating, oxoacyl- and enoyl-reducing) (rxn05323_c), EC 1.3.1.9, 2.3.1.86
   NADH + 2 H+ + (2E)-Tetradecenoyl-[acp] => NAD + Myristoyl-ACP  (cytosol)
   Genes: 941770_._3_._peg_._975

18. Hexanoyl-[acyl-carrier protein]:malonyl-CoA C-acyltransferase(decarboxylating, oxoacyl- and enoyl-reducing) (rxn05326_c), EC 1.3.1.9, 2.3.1.86
   NADH + H+ + (2E)-Hexenoyl-[acp] => NAD + Hexanoyl-ACP  (cytosol)
   Genes: 941770_._3_._peg_._975